SRR9206443.asm1 (Gibbons-Lab/2021_microbiome_course_data): Starch and sucrose metabolism
Organism: an organism or community that the file does not name
12 reactions and 9 genes.
The model file names no subsystems; reactions are grouped by the subsystem or pathway that their identifiers have in BiGG, VMH, KEGG or MetaCyc, so a group may be only a fragment of its pathway.

reaction | equation | compartment | EC | gene rule | PMID
BGLA: Beta-glucosidase | Cellobiose + H2O <=> 2 D-Glucose | cytosol | 3.2.1.21, 3.2.1.74 | k141_38_10 or k141_89_170 | -
MAL6PG: Maltose 6  phosphate glucosidase | H2O + Maltose 6'-phosphate <=> D-Glucose 6-phosphate + D-Glucose | cytosol | 3.2.1.122 | - | -
BGLK: Beta-glucoside kinase | ATP + Cellobiose + H2O => ADP + D-Glucose 6-phosphate + D-Glucose + H+ | cytosol | - | k141_75_5 | -
GLCS3_1: Glycogen synthase  ADPGlc   4 units | 4 ADPglucose => 4 ADP + Glycogen 4 units linear glucan + 4 H+ | cytosol | - | - | -
GLBRAN3: 1 4 alpha glucan branching enzyme  glyg4n   bglyg4n | Glycogen 4 units linear glucan => Branching glycogen 4 units | cytosol | - | - | -
GLDBRAN3: Glycogen debranching enzyme  bglyg4n   glyg4n | Branching glycogen 4 units => Glycogen 4 units linear glucan | cytosol | - | k141_162_9 | -
ISOAML: Isoamylase | Branching glycogen 4 units + H2O => Maltotetraose | cytosol | - | k141_162_9 | -
MAK: RXN-12960 | ATP + Maltose <=> ADP + H+ + Alpha-maltose 1-phosphate | cytosol | - | k141_36_4 | -
MALTT: Maltosyltransferase  4 units specific | 2 Alpha-maltose 1-phosphate => Glycogen 4 units linear glucan + 2 Phosphate | cytosol | - | - | -
MALT: Alpha glucosidase | H2O + Maltose => 2 D-Glucose | cytosol | 3.2.1.20 | k141_33_39 or k141_38_26 | -
PEPA: MNXR86162 | Maltose + Phosphate => H2O + Maltose 6'-phosphate | cytosol | - | k141_188_85 | -
PGMT_2 | Beta D Glucose 1 phosphate => D-Glucose 6-phosphate | cytosol | - | k141_19_4 | -

Genes: k141_38_10, k141_89_170, k141_75_5, k141_162_9, k141_36_4, k141_33_39, k141_38_26, k141_188_85, k141_19_4